Bacillota_E_sp_3 (MetabioinfomicsLab/Sanguineti_2025_code): seed.pwy375
Organism: an organism or community that the file does not name
5 reactions and 2 genes.

- L-Malate <=> H2O + Fumarate in the cytosol. (S)-malate hydro-lyase (fumarate-forming) (EC 4.2.1.2), encoded by mca_mca_bin_173119_contig_95829_2701_1478. KEGG R01082; MetaNetX MNXR99705.
- Fumarate + S-Dihydroorotate => Succinate + Orotate in the cytosol. Fumarate dependent DHORD (EC 1.3.98.1, 1.3.3.1), encoded by mca_mca_bin_173119_contig_93353_1381_476. KEGG R01867; MetaNetX MNXR97425.
- S-Dihydroorotate + Ubiquinone-8 => Orotate + Ubiquinol-8 in the cytosol. (S)-dihydroorotate:quinone oxidoreductase (EC 1.3.98.1, 1.3.3.1), encoded by mca_mca_bin_173119_contig_93353_1381_476.
- S-Dihydroorotate + Menaquinone 8 => Orotate + Menaquinol 8 in the cytosol. dihydroorotic acid (menaquinone-8) (EC 1.3.98.1, 1.3.3.1), encoded by mca_mca_bin_173119_contig_93353_1381_476.
- O2 + S-Dihydroorotate => H2O2 + Orotate in the cytosol. Dihydroorotate dehydrogenase (EC 1.3.98.1, 1.3.3.1), encoded by mca_mca_bin_173119_contig_93353_1381_476.

Genes: mca_mca_bin_173119_contig_95829_2701_1478, mca_mca_bin_173119_contig_93353_1381_476